Fatty acid metabolism - Rhodococcus sp. NJ-530
KEGG pathway rhon01212
Organism: Rhodococcus sp. NJ-530 (Prokaryotes > Bacteria > Actinomycetota > Rhodococcus)
The steps and any description are KEGG's general ones. This genome's genes are matched to them by orthology.
Only part of this genome's gene assignments is listed here.
Class: Pathway map

Reactions:
* Acetoacetyl-[acp] => (3R)-3-Hydroxybutanoyl-[acyl-carrier protein]. (3R)-3-Hydroxybutanoyl-[acyl-carrier protein] + NADP+ <=> Acetoacetyl-[acp] + NADPH + H+ (R04533, EC 1.1.1.100). Catalysed by 3-oxoacyl-[acyl-carrier protein] reductase: fabG (EHW12_25670).
* 3-Oxohexanoyl-[acp] => (3R)-3-Hydroxyhexanoyl-[acyl-carrier protein]. (3R)-3-Hydroxyhexanoyl-[acyl-carrier protein] + NADP+ <=> 3-Oxohexanoyl-[acp] + NADPH + H+ (R04953, EC 1.1.1.100). Catalysed by 3-oxoacyl-[acyl-carrier protein] reductase: fabG.
* 3-Oxooctanoyl-[acp] => (3R)-3-Hydroxyoctanoyl-[acyl-carrier protein]. (3R)-3-Hydroxyoctanoyl-[acyl-carrier protein] + NADP+ <=> 3-Oxooctanoyl-[acp] + NADPH + H+ (R04536, EC 1.1.1.100). Catalysed by 3-oxoacyl-[acyl-carrier protein] reductase: fabG.
* 3-Oxodecanoyl-[acp] => (3R)-3-Hydroxydecanoyl-[acyl-carrier protein]. (3R)-3-Hydroxydecanoyl-[acyl-carrier protein] + NADP+ <=> 3-Oxodecanoyl-[acp] + NADPH (R04534, EC 1.1.1.100). Catalysed by 3-oxoacyl-[acyl-carrier protein] reductase: fabG.
* 3-Oxododecanoyl-[acp] => (3R)-3-Hydroxydodecanoyl-[acyl-carrier protein]. (3R)-3-Hydroxydodecanoyl-[acyl-carrier protein] + NADP+ <=> 3-Oxododecanoyl-[acp] + NADPH + H+ (R04964, EC 1.1.1.100). Catalysed by 3-oxoacyl-[acyl-carrier protein] reductase: fabG.
* 3-Oxotetradecanoyl-[acp] => (3R)-3-Hydroxytetradecanoyl-[acyl-carrier protein]. (3R)-3-Hydroxytetradecanoyl-[acyl-carrier protein] + NADP+ <=> 3-Oxotetradecanoyl-[acp] + NADPH + H+ (R04566, EC 1.1.1.100). Catalysed by 3-oxoacyl-[acyl-carrier protein] reductase: fabG.
* 3-Oxohexadecanoyl-[acp] => (3R)-3-Hydroxypalmitoyl-[acyl-carrier protein]. (3R)-3-Hydroxypalmitoyl-[acyl-carrier protein] + NADP+ <=> 3-Oxohexadecanoyl-[acp] + NADPH + H+ (R04543, EC 1.1.1.100). Catalysed by 3-oxoacyl-[acyl-carrier protein] reductase: fabG.
* 3-Oxopalmitoyl-CoA <=> Tetradecanoyl-CoA + Acetyl-CoA. Tetradecanoyl-CoA + Acetyl-CoA <=> CoA + 3-Oxopalmitoyl-CoA (R03991, EC 2.3.1.16). Catalysed by acetyl-CoA acyltransferase: EHW12_04200, EHW12_30190.
* 3-Oxotetradecanoyl-CoA <=> Lauroyl-CoA + Acetyl-CoA. Lauroyl-CoA + Acetyl-CoA <=> CoA + 3-Oxotetradecanoyl-CoA (R03858, EC 2.3.1.16). Catalysed by acetyl-CoA acyltransferase: EHW12_04200, EHW12_30190.
* 3-Oxododecanoyl-CoA <=> Decanoyl-CoA + Acetyl-CoA. Decanoyl-CoA + Acetyl-CoA <=> CoA + 3-Oxododecanoyl-CoA (R04742, EC 2.3.1.16). Catalysed by acetyl-CoA acyltransferase: EHW12_04200, EHW12_30190.
* 3-Oxodecanoyl-CoA <=> Octanoyl-CoA + Acetyl-CoA. Octanoyl-CoA + Acetyl-CoA <=> CoA + 3-Oxodecanoyl-CoA (R03778, EC 2.3.1.16). Catalysed by acetyl-CoA acyltransferase: EHW12_04200, EHW12_30190.
* 3-Oxooctanoyl-CoA <=> Hexanoyl-CoA + Acetyl-CoA. Hexanoyl-CoA + Acetyl-CoA <=> CoA + 3-Oxooctanoyl-CoA (R04747, EC 2.3.1.16). Catalysed by acetyl-CoA acyltransferase: EHW12_04200, EHW12_30190.
* 3-Oxohexanoyl-CoA <=> Butanoyl-CoA + Acetyl-CoA. Acetyl-CoA + Butanoyl-CoA <=> CoA + 3-Oxohexanoyl-CoA (R01177, EC 2.3.1.16). Catalysed by acetyl-CoA acyltransferase: EHW12_04200, EHW12_30190.
* Acetoacetyl-CoA <=> Acetyl-CoA. 2 Acetyl-CoA <=> CoA + Acetoacetyl-CoA (R00238, EC 2.3.1.16). Catalysed by acetyl-CoA acyltransferase: EHW12_04200, EHW12_30190.
* Hexadecanoic acid => Palmitoyl-CoA. ATP + Hexadecanoic acid + CoA <=> AMP + Palmitoyl-CoA + Diphosphate (R01280, EC 6.2.1.3). Catalysed by long-chain-fatty-acid---CoA ligase: EHW12_01980.
* 3-Oxostearoyl-[acp] => (3R)-3-Hydroxyoctadecanoyl-[acyl-carrier protein]. 3-Oxostearoyl-[acp] + NADPH + H+ <=> (3R)-3-Hydroxyoctadecanoyl-[acyl-carrier protein] + NADP+ (R07763, EC 1.1.1.100). Catalysed by 3-oxoacyl-[acyl-carrier protein] reductase: fabG.
* Links Stearoyl-CoA and Oleoyl-CoA. Stearoyl-CoA + NADPH + H+ + Oxygen <=> Oleoyl-CoA + NADP+ + 2 H2O (R12048, EC 1.14.19.-). Catalysed by NADPH-dependent stearoyl-CoA 9-desaturase: EHW12_25080.

Modules complete in this genome:
* beta-Oxidation, acyl-CoA synthesis (M00086)
* Fatty acid biosynthesis, elongation (M00083)
* beta-Oxidation (M00087)
